Phosphatidylcholine Biosynthesis PC(14:0/14:0) (SMP0080430, PW081446)

Organism: Bos taurus
Category: Metabolite Pathway / Metabolic
Propagated by homology from SMP0014216

Summary
Phosphatidylcholines (PC) are a class of phospholipids that incorporate a phosphocholine headgroup into a diacylglycerol backbone. They are the most abundant phospholipid in eukaryotic cell membranes and has both structural and signalling roles. In eukaryotes, there exist two phosphatidylcholine biosynthesis pathways: the Kennedy pathway and the methylation pathway. The Kennedy pathway begins with the direct phosphorylation of free choline into phosphocholine followed by conversion into CDP-choline and subsequently phosphatidylcholine. It is the major synthesis route in animals. The methylation pathway involves the 3 successive methylations of phosphatidylethanolamine to form phosphatidylcholine. The first reaction of the Kennedy pathway involves the cytosol-localized enzyme choline/ethanolamine kinase catalyzing the conversion of choline into phosphocholine. Second, choline-phosphate cytidylyltransferase, localized to the endoplasmic reticulum membrane, catalyzes the conversion of phosphocholine to CDP-choline. Last, choline/ethanolaminephosphotransferase catalyzes phosphatidylcholine biosynthesis from CDP-choline. It requires either magnesium or manganese ions as cofactors. A parallel Kennedy pathway forms phosphatidylethanolamine from ethanolamine - the only difference being a different enzyme, ethanolamine-phosphate cytidylyltransferase, catalyzing the second step. Phosphatidylethanolamine is also synthesized from phosphatidylserine in the mitochondrial membrane by phosphatidylserine decarboxylase. Phosphatidylethanolamine funnels into the methylation pathway in which phosphatidylethanolamine N-methyltransferase (PEMT) then catalyzes three sequential N-methylation steps to convert phosphatidylethanolamine to phosphatidylcholine. PEMT uses S-adenosyl-L-methionine as a methyl donor.

Reactions
1. PS(14:0/14:0) => Carbon dioxide + PE(14:0/14:0); catalyst: Phosphatidylserine decarboxylase proenzyme, mitochondrial (PISD)
2. Transport: PE(14:0/14:0) [Endoplasmic Reticulum Membrane] => PE(14:0/14:0) [Mitochondrial membrane]
3. Transport: PE(14:0/14:0) [Mitochondrial Inner Membrane] => PE(14:0/14:0) [Mitochondrial membrane]
4. PE(14:0/14:0) + S-Adenosylmethionine => S-Adenosylhomocysteine + PE-NMe(14:0/14:0); catalyst: Phosphatidylethanolamine N-methyltransferase (PEMT)
5. S-Adenosylmethionine + PE-NMe(14:0/14:0) => S-Adenosylhomocysteine + PE-NMe2(14:0/14:0); catalyst: Phosphatidylethanolamine N-methyltransferase (PEMT); EC 2.1.1.71
6. PE-NMe2(14:0/14:0) + S-Adenosylmethionine => S-Adenosylhomocysteine + PC(14:0/14:0); catalyst: Phosphatidylethanolamine N-methyltransferase (PEMT); EC 2.1.1.71
7. Transport: PC(14:0/14:0) [Endoplasmic Reticulum Membrane] => PC(14:0/14:0) [Mitochondrial membrane]
8. Ethanolamine + Adenosine triphosphate => Adenosine diphosphate + Hydrogen Ion + O-Phosphoethanolamine; catalyst: Choline kinase alpha (CHKA); EC 2.7.1.82
9. Cytidine triphosphate + O-Phosphoethanolamine => CDP-Ethanolamine + Pyrophosphate; catalyst: Ethanolamine-phosphate cytidylyltransferase (PCYT2); EC 2.7.7.14
10. DG(14:0/14:0/0:0) + CDP-Ethanolamine => Cytidine monophosphate + PE(14:0/14:0); catalyst: Ethanolaminephosphotransferase 1 (SELENOI)
11. Choline + Adenosine triphosphate => Adenosine diphosphate + Phosphorylcholine; catalyst: Choline kinase alpha (CHKA)
12. Cytidine triphosphate + Phosphorylcholine => CDP-Choline + Pyrophosphate; catalyst: Ethanolamine-phosphate cytidylyltransferase (PCYT2); EC 2.7.7.15
13. DG(14:0/14:0/0:0) + CDP-Choline => Cytidine monophosphate + PC(14:0/14:0) + Hydrogen Ion; catalyst: Ethanolaminephosphotransferase 1 (SELENOI)

Proteins
Phosphatidylethanolamine N-methyltransferase (PEMT, Q7YRH6); Phosphatidylserine decarboxylase proenzyme, mitochondrial (PISD, Q58DH2); Ethanolamine-phosphate cytidylyltransferase (PCYT2, Q5EA75); Choline kinase alpha (CHKA, F1MI39); Ethanolaminephosphotransferase 1 (SELENOI, Q17QM4)

Metabolites
Adenosine diphosphate; Adenosine triphosphate; CDP-Choline; CDP-Ethanolamine; Carbon dioxide; Choline; Cytidine monophosphate; Cytidine triphosphate; DG(14:0/14:0/0:0); Ethanolamine; Hydrogen Ion; O-Phosphoethanolamine; PC(14:0/14:0); PE(14:0/14:0); PE-NMe(14:0/14:0); PE-NMe2(14:0/14:0); PS(14:0/14:0); Phosphorylcholine; Pyrophosphate; S-Adenosylhomocysteine; S-Adenosylmethionine

References
PMID 16305752, PMID 19393038, PMID 6859873